Achromobacter xylosoxidans GCA_001957055.1 (cristalzucsd/Achromobacter_xylosoxidans), a genome-scale metabolic model of Achromobacter xylosoxidans: subsystems with one or two reactions
The model file names no subsystems; reactions are grouped by the subsystem or pathway that their identifiers have in BiGG, VMH, KEGG or MetaCyc, so a group may be only a fragment of its pathway.

Butanoate metabolism
1. HCO3 equilibration reaction, EC 4.2.1.1
   H2O + CO2 ⇌ H+ + Bicarbonate  (cytoplasm)
   Genes: G_OMG82662__46__1 or G_OMG84329__46__1

Nucleotides and nucleic acids
1. Uricase, EC 1.7.3.3
   O2 + 2 H2O + Urate → Hydrogen peroxide + CO2 + Allantoin  (cytoplasm)
   Genes: G_OMG87133__46__1

ROS Detoxification
1. Superoxide dismutase, EC 1.15.1.1
   2 H+ + 2 Superoxide anion → O2 + Hydrogen peroxide  (cytoplasm)
   Genes: G_OMG82987__46__1 or G_OMG82987__46__1 or G_OMG78209__46__1 or G_OMG88903__46__1
2. Catalase, EC 1.11.1.21, 1.11.1.6
   2 Hydrogen peroxide → O2 + 2 H2O  (cytoplasm)
   Genes: G_OMG77520__46__1 or G_OMG75936__46__1 or G_OMG75936__46__1 or G_OMG77051__46__1 or G_OMG77051__46__1

Other Amino Acid Metabolism
1. Choline dehydrogenase, EC 1.1.1.1
   NAD+ + Choline → H+ + Betaine aldehyde + NADH  (cytoplasm)
   Genes: G_OMG82388__46__1 or G_OMG88833__46__1 or G_OMG77015__46__1

Alternate Carbon
1. Trans-aconitate methyltransferase, EC 2.1.1.144
   S-Adenosyl-L-methionine + Trans-Aconitate → S-Adenosyl-L-homocysteine + E-3-carboxy-2-pentenedioate 6-methyl ester  (cytoplasm)
   Genes: G_OMG88575__46__1
2. Aconitate isomerase (spontaneous), EC 5.3.3.7
   Trans-Aconitate ⇌ Cis-Aconitate  (cytoplasm)
   Genes: none (spontaneous)

Biomass and maintenance functions
1. ATP maintenance requirement, EC 3.6.1.5, 3.6.3.34, 3.6.3.20, 3.6.3.53, 3.6.3.8, 3.6.3.32, 3.6.4.12, 3.6.3.48, 3.6.3.40, 3.6.3.9, 3.6.3.23, 3.6.3.22, 3.6.3.54, 3.6.3.1, 3.6.1.8, 3.6.3.29, 3.6.3.17, 3.6.3.50, 3.6.3.39, 3.6.3.19, 3.6.3.4, 3.6.3.35, 3.6.3.16, 3.6.4.4, 3.6.3.37, 3.6.4.8, 3.6.3.31, 3.6.3.6, 3.6.4.5, 3.6.3.52, 3.6.3.2, 3.6.3.14, 3.6.3.51, 3.6.3.25, 3.6.3.38, 3.6.3.33, 3.6.3.43, 3.6.4.10, 3.6.4.13, 3.6.3.3, 3.6.3.10, 3.6.3.24, 3.6.3.44, 3.6.3.15, 3.6.3.5, 3.6.1.3, 3.6.1.15, 3.6.4.2, 3.6.4.3, 3.6.3.42, 3.6.3.11, 3.6.3.28, 3.6.3.30, 3.6.4.1, 3.6.4.11, 3.6.3.47, 3.6.4.6, 3.6.3.36, 3.6.3.21, 3.6.3.12, 3.6.3.18, 3.6.3.26, 3.6.3.27, 3.6.3.7, 3.6.4.9, 3.6.4.7, 3.6.3.46, 3.6.3.41, 3.6.3.49
   ATP + H2O → H+ + ADP + Phosphate  (cytoplasm)
2. Nucleoside-triphosphatase (ATP), EC 3.6.1.5, 3.6.3.34, 3.6.3.20, 3.6.3.53, 3.6.3.8, 3.6.3.32, 3.6.4.12, 3.6.3.48, 3.6.3.40, 3.6.3.9, 3.6.3.23, 3.6.3.22, 3.6.3.54, 3.6.3.1, 3.6.1.8, 3.6.3.29, 3.6.3.17, 3.6.3.50, 3.6.3.39, 3.6.3.19, 3.6.3.4, 3.6.3.35, 3.6.3.16, 3.6.4.4, 3.6.3.37, 3.6.4.8, 3.6.3.31, 3.6.3.6, 3.6.4.5, 3.6.3.52, 3.6.3.2, 3.6.3.14, 3.6.3.51, 3.6.3.25, 3.6.3.38, 3.6.3.33, 3.6.3.43, 3.6.4.10, 3.6.4.13, 3.6.3.3, 3.6.3.10, 3.6.3.24, 3.6.3.44, 3.6.3.15, 3.6.3.5, 3.6.1.3, 3.6.1.15, 3.6.4.2, 3.6.4.3, 3.6.3.42, 3.6.3.11, 3.6.3.28, 3.6.3.30, 3.6.4.1, 3.6.4.11, 3.6.3.47, 3.6.4.6, 3.6.3.36, 3.6.3.21, 3.6.3.12, 3.6.3.18, 3.6.3.26, 3.6.3.27, 3.6.3.7, 3.6.4.9, 3.6.4.7, 3.6.3.46, 3.6.3.41, 3.6.3.49
   ATP + H2O → H+ + ADP + Phosphate  (cytoplasm)
   Genes: G_OMG87046__46__1 or G_OMG87443__46__1

Selenoamino acid metabolism
1. Selenophosphate synthase, EC 2.7.9.3
   ATP + H2O + Selenide → Phosphate + AMP + Selenophosphate  (cytoplasm)
   Genes: G_OMG78502__46__1

Cofactor and Prosthetic Group Metabolism
1. Hydrogen peroxide reductase (thioredoxin), EC 1.11.1.15, 1.11.1.16
   Hydrogen peroxide + Reduced thioredoxin → Oxidized thioredoxin + 2 H2O  (cytoplasm)
   Genes: (G_OMG87268__46__1 and G_OMG87267__46__1) or G_OMG87479__46__1 or G_OMG82185__46__1 or G_OMG82280__46__1 or G_OMG78233__46__1 or G_OMG82262__46__1

Iron uptake and metabolism
1. Flavodoxin reductase (NADPH)
   2 Flavodoxin semi oxidized + NADPH → 2 Flavodoxin reduced + H+ + NADP+  (cytoplasm)
   Genes: G_OMG87238__46__1

Benzoate degradation
1. 3-oxoadipyl-CoA thiolase, EC 2.3.1.16, 2.3.1.174
   3-Oxoadipyl-CoA + CoA → Acetyl-CoA + Succinyl-CoA  (cytoplasm)
   Genes: G_OMG77174__46__1 or G_OMG79832__46__1 or G_OMG82996__46__1 or G_OMG86079__46__1 or G_OMG78044__46__1 or G_OMG78038__46__1 or G_OMG77703__46__1 or G_OMG77707__46__1 or G_OMG75870__46__1 or G_OMG78212__46__1

Glutathione metabolism
1. Glutathione peridoxase, EC 1.11.1.9
   2 Reduced glutathione + Hydrogen peroxide → 2 H2O + Oxidized glutathione  (cytoplasm)
   Genes: G_OMG82185__46__1

Terpenoid backbone biosynthesis
1. Hydroxymethylglutaryl-CoA lyase, EC 4.1.3.4
   Hydroxymethylglutaryl CoA → Acetyl-CoA + Acetoacetate  (cytoplasm)
   Genes: G_OMG85019__46__1

Glycine, serine and threonine metabolism
1. Betaine-aldehyde dehydrogenase, EC 1.2.1.8
   NAD+ + H2O + Betaine aldehyde → 2 H+ + Glycine betaine + NADH  (cytoplasm)
   Genes: G_OMG83568__46__1

Alternate Carbon and Nitrogen source, Amines and Polyamines Metabolism
1. Betaine-aldehyde dehydrogenase, EC 1.2.1.8
   NADP+ + H2O + Betaine aldehyde → 2 H+ + Glycine betaine + NADPH  (cytoplasm)
   Genes: G_OMG83568__46__1

Riboflavin metabolism
1. Acid phosphatase (FMN), EC 3.1.3.102, 3.1.3.2
   H2O + FMN → Phosphate + Riboflavin  (cytoplasm)
   Genes: G_OMG77736__46__1

Sulfite metabolism
1. Cyanide sulfurtransferase, EC 2.8.1.1
   Hydrogen cyanide + Thiosulfate → Thiocyanate + H+ + Sulfite  (cytoplasm)
   Genes: G_OMG87000__46__1 or G_OMG82610__46__1